SRR9220198.asm1 (Gibbons-Lab/2021_microbiome_course_data): Amino Acid Metabolism
Organism: an organism or community that the file does not name
43 reactions and 24 genes.
The model file names no subsystems; reactions are grouped by the subsystem or pathway that their identifiers have in BiGG, VMH, KEGG or MetaCyc, so a group may be only a fragment of its pathway.

1. 2-Acetolactate methylmutase (2ACLMM)
   (S)-2-Acetolactate -> 2-Oxo-3-hydroxyisovalerate  (cytosol)
   Genes: k141_23_389

2. (R)-2,3-Dihydroxy-3-methylbutanoate:NADP+ oxidoreductase (KARA4)
   (R)-2,3-Dihydroxy-3-methylbutanoate + NADP+ <-> 2-Oxo-3-hydroxyisovalerate + H+ + NADPH  (cytosol)
   Genes: k141_23_389

3. 2 methylbutanal dehydrogenase acid forming (2MBALDH)
   2 methylbutyraldehyde + H2O + NAD+ <-> 2 methyl butanoic acid + 2 H+ + NADH  (cytosol)

4. O3-Acetyl-L-serine acetate-lyase (adding hydrogen sulfide) (ACSERHS)
   O-Acetyl-L-serine + Reduced thioredoxin + Thiosulfate -> Acetate + L-Cysteine + Sulfite + Oxidized thioredoxin + H+  (cytosol)
   Genes: k141_2_16

5. Aspartate transaminase (ASPTA4)
   2-Oxoglutarate + L-Cysteine -> L-Glutamate + Mercaptopyruvate  (cytosol)
   Genes: k141_23_199

6. Acetyldiaminopimelate transaminase (ADPTA)
   2-Oxoglutarate + N6 Acetyl LL 2 6 diaminoheptanedioate + H+ <-> N Acetyl L 2 amino 6 oxopimelate + L-Glutamate  (cytosol)

7. Aminopeptidase (AMPEP5)
   Ala L glu L + H2O <-> L-Alanine + L-Glutamate  (cytosol)
   Genes: k141_21_115

8. L-alanine dehydrogenase (ALAD_L), EC 1.4.1.1
   L-Alanine + H2O + NAD+ -> H+ + NADH + Ammonium + Pyruvate  (cytosol)
   Genes: k141_2_291

9. Aminopeptidase (AMPEP13)
   Ala L asp L + H2O <-> L-Alanine + L-Aspartate  (cytosol)
   Genes: k141_21_115

10. Aminopeptidase (AMPEP14)
   H2O + H+ + Met L ala L C8H16N2O3S <-> L-Alanine + L-Methionine  (cytosol)
   Genes: k141_21_115

11. Aminopeptidase (AMPEP10)
   Gly asp L + H2O <-> L-Aspartate + Glycine  (cytosol)
   Genes: k141_21_115

12. Argininosuccinate synthase, reversible (ARGSS2)
   L-Aspartate + ATP + L-Citrulline -> AMP + N(omega)-(L-Arginino)succinate + Diphosphate + H+  (cytosol)
   Genes: k141_2_511

13. Aminopeptidase (AMPEP1)
   Gly asn L + H2O <-> L-Asparagine + Glycine  (cytosol)
   Genes: k141_21_115

14. Aminopeptidase (AMPEP8)
   Gly glu L + H2O <-> L-Glutamate + Glycine  (cytosol)
   Genes: k141_21_115

15. Ornithine transacetylase (ORNTAC), EC 2.3.1.35
   N2-Acetyl-L-ornithine + L-Glutamate <-> N-Acetyl-L-glutamate + Ornithine  (cytosol)
   Genes: k141_2_516

16. Ornithine carbamoyltransferase (OCBT_2)
   Carbamoyl phosphate + Ornithine <-> L-Citrulline + H+ + Phosphate  (cytosol)
   Genes: k141_2_513

17. Aminopeptidase (AMPEP11)
   Gly pro L C7H12N2O3 + H2O -> Glycine + H+ + L-Proline  (cytosol)
   Genes: k141_21_115

18. Aminopeptidase (AMPEP15)
   H2O + Proline-histidine-glutamine tripeptide -> L-Glutamate + L-Histidine + L-Proline  (cytosol)
   Genes: k141_21_115

19. Aminopeptidase (AMPEP18)
   H2O + Serine-glutamine-glycine tripeptide -> L-Glutamate + Glycine + L-Serine  (cytosol)
   Genes: k141_21_115

20. Aspartate-semialdehyde dehydrogenase (ASAD_1)
   4-Phospho-L-aspartate + NADPH + H+ <-> L-Aspartate 4-semialdehyde + NADP+ + Phosphate  (cytosol)

21. Carbamoyl-phosphate synthase (glutamine-hydrolysing) (CBPS_1)
   2 ATP + L-Glutamine + H2O + Bicarbonate -> 2 ADP + Carbamoyl phosphate + L-Glutamate + 2 H+ + Phosphate  (cytosol)
   Genes: k141_2_79 and k141_2_80

22. Chorismate synthase (CHORS_1)
   5-O-(1-Carboxyvinyl)-3-phosphoshikimate -> Chorismate + Phosphate  (cytosol)
   Genes: k141_2_270

23. Cystathionine gamma-lyase (CYSGL)
   O-Acetyl-L-serine + L-Homocysteine -> Acetate + L-Cystathionine + H+  (cytosol)
   Genes: k141_2_17

24. 3-dehydroquinate synthase (DHQS_2)
   2-Dehydro-3-deoxy-D-arabino-heptonate 7-phosphate -> 3-Dehydroquinate + Phosphate  (cytosol)
   Genes: k141_2_271

25. Homoserine kinase (HSK_2)
   ATP + L-Homoserine -> ADP + O-Phospho-L-homoserine + H+  (cytosol)
   Genes: k141_0_93

26. 3-isopropylmalate dehydrogenase (IPMD_1)
   3-Carboxy-2-hydroxy-4-methylpentanoate + NAD+ -> (2S)-2-isopropyl-3-oxosuccinate + H+ + NADH  (cytosol)
   Genes: k141_16_48

27. (2S)-2-isopropyl-3-oxosuccinate decarboxylation (spontaneous) (IPMD2)
   (2S)-2-isopropyl-3-oxosuccinate + H+ -> 4-Methyl-2-oxopentanoate + CO2  (cytosol)

28. LL-diaminopimelate aminotransferase (LDAPAT), EC 2.6.1.83
   LL-2,6-Diaminoheptanedioate + 2-Oxoglutarate -> L-Glutamate + H2O + H+ + 2,3,4,5-Tetrahydrodipicolinate  (cytosol)
   Genes: k141_2_39

29. L-Histidinol NAD oxidoreductase (LHISO)
   L-Histidinol + NAD+ -> H+ + L-Histidinal + NADH  (cytosol)
   Genes: k141_21_160

30. L-Histidinal NAD oxidoreductase (LHIST)
   H2O + L-Histidinal + NAD+ -> 2 H+ + L-Histidine + NADH  (cytosol)
   Genes: k141_21_160

31. 5-methyltetrahydropteroyltriglutamate methyltransferase (MHPGLUT2)
   S-Adenosyl-L-homocysteine + H+ + 5 Methyltetrahydropteroyltri L glutamate C25H36N8O12 <-> S-Adenosyl-L-methionine + Tetrahydropteroyltri L glutamate C24H34N8O12  (cytosol)
   Genes: k141_2_328

32. Pyridoxal-5-phosphate synthase (PLPS)
   Glyceraldehyde 3-phosphate + L-Glutamine + Alpha-D-Ribose 5-phosphate -> L-Glutamate + 3 H2O + H+ + Phosphate + Pyridoxal 5'-phosphate  (cytosol)
   Genes: k141_0_101 and k141_0_102

33. Pyridoxal-5-phosphate synthase (PLPS_1)
   Glyceraldehyde 3-phosphate + L-Glutamine + D-Ribulose 5-phosphate -> L-Glutamate + 3 H2O + H+ + Phosphate + Pyridoxal 5'-phosphate  (cytosol)
   Genes: k141_0_101 and k141_0_102

34. Phosphoribosyl-ATP pyrophosphatase (PRATPP_1)
   H2O + 1-(5-Phosphoribosyl)-ATP -> Diphosphate + 1-(5-Phosphoribosyl)-AMP + H+  (cytosol)
   Genes: k141_2_462

35. 2 oxobutanoyl coa phosphotransacetylation (PTAILE)
   2-Methylbutanoyl-CoA + Phosphate -> 2 methylbutanoyl p + CoA  (cytosol)
   Genes: k141_2_252

36. 2 methylbutanoyl p acyl kinase (ACKILE)
   2 methylbutanoyl p + ADP -> 2 methyl butanoic acid + ATP  (cytosol)
   Genes: k141_2_253

37. Isovaleryl coa phosphotransacetylation (PTALEU)
   Isovaleryl-CoA + Phosphate -> CoA + Isovaleryl phosphate  (cytosol)
   Genes: k141_2_252

38. Isovaleryl p acyl kinase (ACKLEU)
   ADP + Isovaleryl phosphate -> 3 methylbutanoic acid + ATP  (cytosol)
   Genes: k141_2_253

39. Isobutyryl phosphotransacetylase (PTAVAL)
   Isobutyryl-CoA + Phosphate -> CoA + Isobutyryl phosphate  (cytosol)
   Genes: k141_2_252

40. Isobutyryl p acyl kinase (ACKVAL)
   ADP + Isobutyryl phosphate -> 2 methylpropanoic acid + ATP  (cytosol)
   Genes: k141_2_253

41. 2 methylpropanoic acid transport H symport (2MPAt6)
   2 methylpropanoic acid [cytosol] + H+ [cytosol] <-> 2 methylpropanoic acid [extracellular space] + H+ [extracellular space]

42. Phospho-threonine phosphatase (PTHRP)
   H2O + L-Threonine O-3-phosphate <-> Phosphate + L-Threonine  (cytosol)
   Genes: k141_23_422

43. Phenylpyruvate oxidation chemical (PHPYROX)
   O2 + Phenylpyruvate -> Benzaldehyde + H+ + Oxalate  (cytosol)